filtered-Reactions.tbl (DriesClose/Validation-PaRMMoSaHN): trehalose degradation V
Organism: an organism or community that the file does not name
4 reactions and 3 genes.

1. ATP:beta-D-glucose 6-phosphotransferase (rxn01169_c0), EC 2.7.1.1, 2.7.1.2
   beta-D-Glucose + ATP -> H+ + ADP + beta-D-Glucose 6-phosphate  (cytosol)
   Genes: MAHDIM_11645
   KEGG R01600; MetaNetX MNXR107081

2. alpha,alpha-trehalose:phosphate alpha-D-glucosyltransferase (rxn05026_c0), EC 2.4.1.231
   Phosphate + TRHL -> D-Glucose + Glucose-1-phosphate  (cytosol)
   Genes: MAHDIM_02780 or MAHDIM_09445

3. ATP:D-glucose 6-phosphotransferase (rxn00216_c0), EC 2.7.1.1, 2.7.1.2
   D-Glucose + ATP -> H+ + ADP + D-glucose-6-phosphate  (cytosol)
   Genes: MAHDIM_11645
   KEGG R00299; MetaNetX MNXR100612

4. ATP:alpha-D-glucose 6-phosphotransferase (rxn15249_c0), EC 2.7.1.1, 2.7.1.2
   ATP + ALPHA-D-GLUCOSE -> H+ + ADP + 6-O-phosphonato-alpha-D-glucopyranose  (cytosol)
   Genes: MAHDIM_11645